Others in Escherichia coli 99 1762
Subsystem of AGORA2 Escherichia coli 99 1762, a genome-scale metabolic model of Escherichia coli 99 1762, version 2.01. It holds 6 reactions and 8 genes.

1. Carnityl-CoA dehydratse (CRNCDH), EC 4.2.1.149
   L-Carnitinyl-CoA ⇌ crotonobetainyl-CoA + H2O  (cytosol)
   Genes: BC32_RS22815 or WP_001303785.1
   MetaNetX MNXR20191

2. 2,3-dihydroxybenzoate adenylate synthase (DHBS), EC 2.7.7.58
   2,3-Dihydroxybenzoate + ATP + H+ → (2,3-Dihydroxybenzoyl)adenylate + Diphosphate  (cytosol)
   Genes: BC32_RS20015
   MetaNetX MNXR1543

3. Protein arginine iminohydrolase (PARGIH)
   L-Arginyl-Protein + H2O + H+ ⇌ Ammonium + Protein L-citrulline  (cytosol)
   Genes: BC32_RS20350

4. NADPH protein-disulfide oxidoreductase (PRODTHLOX)
   NADP+ + Protein dithiol ⇌ H+ + NADPH + Protein disulfide  (cytosol)
   Genes: BC32_RS00795
   MetaNetX MNXR7442

5. triphosphoribosyl-dephospho-CoA synthase (TPRDPCOAS)
   ATP + Dephospho-CoA + H+ ⇌ Adenine + 2-(5-triphosphoribosyl)-3-dephospho-CoA  (cytosol)
   Genes: WP_001295473.1 or BC32_RS08630

6. Peptide-methionine thioredoxin-disulfide S-oxidoreductase (TRDOXOX)
   H2O + Peptide-L-methionine + Oxidized thioredoxin ⇌ Peptide-L-methionine (R)-S-oxide + Reduced thioredoxin  (cytosol)
   Genes: BC32_RS13030
   MetaNetX MNXR85179

Genes: BC32_RS22815, WP_001303785.1, BC32_RS20015, BC32_RS20350, BC32_RS00795, WP_001295473.1, BC32_RS08630, BC32_RS13030